Cholesterol metabolism in Lactobacillus helveticus DPC 4571
Subsystem of AGORA2 Lactobacillus helveticus DPC 4571, a genome-scale metabolic model of Lactobacillus helveticus DPC 4571, version 2.01. It holds 4 reactions and 4 genes.
Reactions are grouped by the subsystem they have in other AGORA2 strains.

1. Dimethylallyltranstransferase (DMATT), EC 2.5.1.1
   Dimethylallyl diphosphate + Isopentenyl diphosphate -> Geranyl diphosphate + Diphosphate  (cytoplasm)
   Genes: (405566.17.peg.1847 or 405566.17.peg.1508 or 405566.17.peg.1846) and 405566.17.peg.1508 and 405566.17.peg.1508 and 405566.17.peg.1508
   Rhea 22411; KEGG R01658; MetaNetX MNXR97512

2. Geranyltranstransferase (GRTT), EC 2.5.1.10
   Geranyl diphosphate + Isopentenyl diphosphate -> Farnesyl diphosphate + Diphosphate  (cytoplasm)
   Genes: (405566.17.peg.1847 or 405566.17.peg.1508 or 405566.17.peg.1846) and 405566.17.peg.1508 and 405566.17.peg.1508 and 405566.17.peg.1508
   Rhea 19364; KEGG R02003; MetaNetX MNXR99634

3. Farnesyltranstransferase (FRTT), EC 2.5.1.29
   Farnesyl diphosphate + Isopentenyl diphosphate -> 2-trans,6-trans,10-trans-geranylgeranyl diphosphate(3-) + Diphosphate  (cytoplasm)
   Genes: 405566.17.peg.1508 or 405566.17.peg.1508
   MetaNetX MNXR55435

4. Farnesyltranstransferase (Trans, Trans, Cis-Geranylgeranyl Diphosphate-Generating) (FT), EC 2.5.1.-
   Farnesyl diphosphate + Isopentenyl diphosphate -> Diphosphate + trans,trans,cis-Geranylgeranyl diphosphate  (cytoplasm)
   Genes: 405566.17.peg.1449
   MetaNetX MNXR99666